One subsystem of NP_bin_11_pep (JianfengLiu1/Biohydrogen_GEMs_iMeta), a genome-scale metabolic model of an organism or community that the file does not name: 3 reactions and 1 gene.
The model file names no subsystems; reactions are grouped by the subsystem or pathway that their identifiers have in BiGG, VMH, KEGG or MetaCyc, so a group may be only a fragment of its pathway.

- Cellobiose + H2O ⇌ 2 D-Glucose in the cytosol. Beta-glucosidase (EC 3.2.1.21, 3.2.1.74), encoded by NP_bin_11_GM000595.
- 4 ADPglucose → 4 ADP + Glycogen 4 units linear glucan + 4 H+ in the cytosol. Glycogen synthase  ADPGlc   4 units, no gene assigned.
- Glycogen 4 units linear glucan + 4 Phosphate → 4 D-Glucose 1-phosphate in the cytosol. Glycogen phosphorylase  4 units, no gene assigned.

Subsystem: Starch and sucrose metabolism